. (ModelSEED/MicrobiomeNotebooks): Methane metabolism
Organism: Alistipes putredinis DSM 17216
19 reactions and 5 genes.
The model file names no subsystems; reactions are grouped by the subsystem or pathway that their identifiers have in BiGG, VMH, KEGG or MetaCyc, so a group may be only a fragment of its pathway.

1. Coenzyme B:coenzyme M:methanophenazine oxidoreductase (rxn03126_c0), EC 1.8.98.1
   H+ + CoM-S-S-CoB + Dihydromethanophenazine <=> CoM + HTP + Methanophenazine  (cytosol)
   Genes: MDNHKG_05035

2. methanol:NAD+ oxidoreductase (rxn00430_c0), EC 1.1.1.244
   NAD + Methanol <=> NADH + Formaldehyde + H+  (cytosol)
   Genes: MDNHKG_06175

3. S-(hydroxymethyl)glutathione synthase (rxn04791_c0), EC 4.4.1.22
   GSH + Formaldehyde <=> S-(Hydroxymethyl)glutathione  (cytosol)

4. carbon-monoxide,water:ferredoxin oxidoreductase (rxn07189_c0), EC 1.2.7.4
   CO + H2O + Oxidizedferredoxin => CO2 + 3 H+ + Reducedferredoxin  (cytosol)

5. (R)-(homo)3citrate dehydratase (rxn10596_c0), EC 4.2.1.114
   (R)-(homo)3citrate => H2O + cis-(homo)3aconitate  (cytosol)

6. cis-(homo)3aconitate hydrolase (rxn10469_c0), EC 4.2.1.114
   cis-(homo)3aconitate + H2O => (-)threo-iso(homo)3citrate  (cytosol)

7. sulfopyruvate carboxy-lyase (rxn04026_c0), EC 4.1.1.79
   H+ + 3-Sulfopyruvate => CO2 + Sulfoacetaldehyde  (cytosol)

8. rxn11858 (rxn11858_c0), EC 4.1.3.-
   H2O + Acetyl-CoA + 2-Oxoadipate => (R)-(homo)2citrate + CoA + H+  (cytosol)

9. (R)-(homo)2citrate dehydratase (rxn10595_c0), EC 4.2.1.114
   (R)-(homo)2citrate => H2O + cis-(homo)2aconitate  (cytosol)

10. cis-(homo)2aconitate hydrolase (rxn10468_c0), EC 4.2.1.114
   cis-(homo)2aconitate + H2O => (-)threo-iso(homo)2citrate  (cytosol)

11. 7-mercaptoheptanoylthreonine synthase (rxn10425_c0)
   ATP + L-Threonine + 7-mercaptoheptanoic acid => ADP + Phosphate + H+ + 7-mercaptoheptanoylthreonine  (cytosol)

12. coenzyme b synthatse (rxn10475_c0), EC 2.7.1.-
   7-mercaptoheptanoylthreonine + ATP => ADP + HTP  (cytosol)

13. (2S)-lactyl-2-diphospho-5'-guanosine:7,8-didemethyl-8-hydroxy-5-deazariboflavin lactylphosphotransferase (rxn16235_c0), EC 2.7.8.28
   7,8-didemethyl-8-hydroxy-5-deazariboflavin + lactyl-(2)-diphospho-(5')-guanosine => H+ + GMP + 10-[(2S,3S,4R)-5-{[(1S)-1-carboxylatoethyl phosphonato]oxy}-2,3,4-trihydroxypentyl]-8-hydroxy- 2,4-dioxo-2H,3H,4H,10H-pyrimido[4,5-b]quinolin-3-ide  (cytosol)

14. L-glutamate:coenzyme F420-0 ligase (GDP-forming) (rxn16236_c0), EC 6.3.2.31
   10-[(2S,3S,4R)-5-{[(1S)-1-carboxylatoethyl phosphonato]oxy}-2,3,4-trihydroxypentyl]-8-hydroxy- 2,4-dioxo-2H,3H,4H,10H-pyrimido[4,5-b]quinolin-3-ide + L-Glutamate + GTP => Coenzyme F420-1 + Phosphate + GDP + H+  (cytosol)

15. L-glutamate:coenzyme F420-1 ligase (GDP-forming) (rxn16237_c0), EC 6.3.2.34
   L-Glutamate + GTP + Coenzyme F420-1 => Phosphate + GDP + H+ + Coenzyme F420  (cytosol)

16. L-glutamate:coenzyme gamma-F420-2 (ADP-forming) (rxn16238_c0), EC 6.3.2.32
   Coenzyme F420 + ATP + L-Glutamate => ADP + Phosphate + H+ + 5-O-({[(2S)-1-{[(1S)-1-carboxylato-4-{[(1S)-1-carboxylato-4-{[(1S)-1,3-dicarboxylatopropyl]amino}-4-oxobutyl]amino}-4-oxobutyl]amino}-1-oxopropan-2-yl]oxy}phosphinato)-1-deoxy-1-(8-hydroxy-2,4-dioxo-2H-pyrimido[4,5-b]quinolin-3-id-10(4H)-yl)-D-ribitol  (cytosol)

17. ATP:D-fructose-6-phosphate 1-phosphotransferase (rxn00545_c0), EC 2.7.1.11
   ATP + D-fructose-6-phosphate => ADP + H+ + D-fructose-1,6-bisphosphate  (cytosol)
   Genes: MDNHKG_05095

18. D-Fructose-1,6-bisphosphate 1-phosphohydrolase (rxn00549_c0), EC 3.1.3.11
   H2O + D-fructose-1,6-bisphosphate => Phosphate + D-fructose-6-phosphate  (cytosol)
   Genes: MDNHKG_09730

19. D-fructose-1,6-bisphosphate D-glyceraldehyde-3-phosphate-lyase (glycerone-phosphate-forming) (rxn00786_c0), EC 4.1.2.13
   D-fructose-1,6-bisphosphate <=> Glycerone-phosphate + Glyceraldehyde3-phosphate  (cytosol)
   Genes: MDNHKG_04945